AGORA2 Salmonella enterica subsp enterica serovar Enteritidis str 13 1: Beta-alanine metabolism
Organism: Salmonella enterica subsp enterica serovar Enteritidis str 13 1
9 reactions and 18 genes.

- trimethylenediaminium + H2O + O2 => beta-Aminopropion aldehyde + Hydrogen peroxide + Ammonium in the cytosol. 1, 3-Diaminopropane:Oxygen Oxidoreductase (Deaminating), encoded by WP_001094307.1.
- beta-Aminopropion aldehyde + H2O + NAD+ => beta-alanine + 2 H+ + NADH in the cytosol. Beta-Aminopropion Aldehyde:NAD+ Oxidoreductase, encoded by WP_001097684.1 or SEE13_RS27040 or WP_000153505.1 or WP_001286397.1 or WP_000183988.1.
- Anserine + H2O <=> 3-Methylhistidine + beta-alanine in the cytosol. beta-Alanyl-N(pai)-methyl-L-histidine hydrolase, encoded by WP_000444529.1.
- beta-Alanopine + H2O + NAD+ <=> beta-alanine + H+ + NADH + Pyruvate in the cytosol. N-(D-1-carboxyethyl)-beta-alanine:NAD+ oxidoreductase(beta-alanine-forming), encoded by SEE13_RS44460 or WP_000624379.1.
- H2O + N-Acetyl-beta-alanine <=> Acetate + beta-alanine in the cytosol. N-Acetyl-beta-alanine amidohydrolase, encoded by SEE13_RS24510 or WP_000271186.1.
- 4-Aminobutanal + H2O + NAD+ => 4-Aminobutanoate + 2 H+ + NADH in the cytosol. Aminobutyraldehyde Dehydrogenase (EC 1.2.1.-, 1.2.1.19, 1.2.1.3), encoded by (WP_001286397.1 or WP_000183988.1 or WP_001097684.1 or SEE13_RS27040 or WP_000153505.1) or SEE13_RS41695 or (WP_000799940.1 or WP_001289141.1 or SEE13_RS32090).
- 4-Aminobutanal + H2O + NADP+ <=> 4-Aminobutanoate + 2 H+ + NADPH in the cytosol. 4-Aminobutyraldehyde:nad[c]+ oxidoreductase (EC 1.2.1.3), encoded by WP_000153505.1 or SEE13_RS27040 or WP_001097684.1 or WP_000183988.1 or WP_001286397.1.
- L-aspartate + H+ => beta-alanine + CO2 in the cytosol. Aspartate 1-Decarboxylase (EC 4.1.1.11, 4.1.1.15), encoded by 696866.4.4202.peg.
- beta-Alanyl-CoA <=> H+ + Ammonium + acryloyl-CoA(4-) in the cytosol. beta-Alanyl-CoA cmmonia-lyase, encoded by WP_001230062.1 or SEE13_RS27990.